One subsystem of blankName (kaist-sbml/BtaSBML2964), a genome-scale metabolic model of Homo sapiens: 4193 reactions and 608 genes (part 11 of 19).

- hydrogen-cyanide [cytosol] <-> hydrogen-cyanide [mitochondria]. MAR06517, no gene assigned.
- thioredoxin [cytosol] + H+ [inner mitochondria] -> H+ [mitochondria] + thioredoxin [mitochondria]. MAR06618, no gene assigned.
- oxidized thioredoxin [cytosol] + H+ [inner mitochondria] -> H+ [mitochondria] + oxidized thioredoxin [mitochondria]. MAR06620, no gene assigned.
- 4-hydroxybenzoate [cytosol] <-> 4-hydroxybenzoate [mitochondria]. MAR06890, no gene assigned.
- all-trans-decaprenyl-diphosphate [cytosol] <-> all-trans-decaprenyl-diphosphate [mitochondria]. MAR06902, no gene assigned.
- H+ [cytosol] -> H+ [mitochondria]. MAR07638, encoded by SLC25A14 or UCP1 or SLC25A27 or UCP3 or UCP2.
- glyoxalate [cytosol] <-> glyoxalate [mitochondria]. MAR07708, no gene assigned.
- succinyl-CoA [cytosol] + H+ [inner mitochondria] -> H+ [mitochondria] + succinyl-CoA [mitochondria]. MAR07757, encoded by DBI.
- SAH [cytosol] + SAM [mitochondria] <-> SAH [mitochondria] + SAM [cytosol]. MAR07769, encoded by SLC25A26. PMID 14674884.
- ATP [mitochondria] + dTTP [cytosol] -> ATP [cytosol] + dTTP [mitochondria]. MAR07833, encoded by SLC25A19.
- ADP [mitochondria] + dTTP [cytosol] -> ADP [cytosol] + dTTP [mitochondria]. MAR07834, encoded by SLC25A19.
- ADP [mitochondria] + dCTP [cytosol] -> ADP [cytosol] + dCTP [mitochondria]. MAR07845, encoded by SLC25A19.
- ATP [mitochondria] + dCTP [cytosol] -> ATP [cytosol] + dCTP [mitochondria]. MAR07846, encoded by SLC25A19.
- ITP [cytosol] <-> ITP [mitochondria]. MAR07897, no gene assigned.
- dITP [cytosol] <-> dITP [mitochondria]. MAR07899, no gene assigned.
- 10-formyl-THF-glu(5) [mitochondria] -> 10-formyl-THF-glu(5) [cytosol]. MAR07914, no gene assigned.
- 10-formyl-THF-glu(5) [cytosol] -> 10-formyl-THF-glu(5) [lysosome]. MAR07915, no gene assigned.
- 10-formyl-THF-glu(6) [mitochondria] -> 10-formyl-THF-glu(6) [cytosol]. MAR07917, no gene assigned.
- 10-formyl-THF-glu(6) [cytosol] -> 10-formyl-THF-glu(6) [lysosome]. MAR07918, no gene assigned.
- 10-formyl-THF-glu(7) [mitochondria] -> 10-formyl-THF-glu(7) [cytosol]. MAR07923, no gene assigned.
- 10-formyl-THF-glu(7) [cytosol] -> 10-formyl-THF-glu(7) [lysosome]. MAR07924, no gene assigned.
- vitamin D2 [cytosol] <-> vitamin D2 [mitochondria]. MAR07995, no gene assigned.
- 25-hydroxyvitamin D2 [cytosol] <-> 25-hydroxyvitamin D2 [mitochondria]. MAR07998, no gene assigned.
- (24R)-24,25-dihydroxycalciol [mitochondria] -> (24R)-24,25-dihydroxycalciol [cytosol]. MAR08000, no gene assigned.
- (24R)-24,25-dihydroxycalciol [cytosol] -> (24R)-24,25-dihydroxycalciol [extracellular]. MAR08007, no gene assigned.
- 24R,25-dihyoxyvitamin D2 [mitochondria] -> 24R,25-dihyoxyvitamin D2 [cytosol]. MAR08001, no gene assigned.
- 24R,25-dihyoxyvitamin D2 [cytosol] -> 24R,25-dihyoxyvitamin D2 [extracellular]. MAR08002, no gene assigned.
- calcidiol [cytosol] <-> calcidiol [mitochondria]. MAR08009, no gene assigned.
- L-3-amino-isobutanoate [mitochondria] -> L-3-amino-isobutanoate [cytosol]. MAR08089, encoded by ABAT.
- L-3-amino-isobutanoate [cytosol] -> L-3-amino-isobutanoate [extracellular]. MAR08090, no gene assigned.
- L-3-amino-isobutanoate [extracellular] + 2 Na+ [extracellular] <-> L-3-amino-isobutanoate [cytosol] + 2 Na+ [cytosol]. 3-Amino-Isobutyrate Transport, Sodium Symport, no gene assigned. PMID 21501141, 15058382, 18195088.
- H+ [extracellular] + L-3-amino-isobutanoate [extracellular] <-> H+ [cytosol] + L-3-amino-isobutanoate [cytosol]. 3-Amino-Isobutyrate Transport, Proton Symport, no gene assigned. PMID 21501141, 15058382, 18195088.
- pentaglutamyl-folate(THF) [mitochondria] -> pentaglutamyl-folate(THF) [cytosol]. MAR08120, no gene assigned.
- pentaglutamyl-folate(THF) [cytosol] -> pentaglutamyl-folate(THF) [lysosome]. MAR08119, no gene assigned.
- hexaglutamyl-folate(DHF) [mitochondria] -> hexaglutamyl-folate(DHF) [cytosol]. MAR08122, no gene assigned.
- hexaglutamyl-folate(DHF) [cytosol] -> hexaglutamyl-folate(DHF) [lysosome]. MAR08121, no gene assigned.
- hexaglutamyl-folate(THF) [mitochondria] -> hexaglutamyl-folate(THF) [cytosol]. MAR08124, no gene assigned.
- hexaglutamyl-folate(THF) [cytosol] -> hexaglutamyl-folate(THF) [lysosome]. MAR08123, no gene assigned.
- heptaglutamyl-folate(DHF) [mitochondria] -> heptaglutamyl-folate(DHF) [cytosol]. MAR08126, no gene assigned.
- heptaglutamyl-folate(DHF) [cytosol] -> heptaglutamyl-folate(DHF) [lysosome]. MAR08125, no gene assigned.
- heptaglutamyl-folate(THF) [mitochondria] -> heptaglutamyl-folate(THF) [cytosol]. MAR08128, no gene assigned.
- heptaglutamyl-folate(THF) [cytosol] -> heptaglutamyl-folate(THF) [lysosome]. MAR08127, no gene assigned.
- acetaldehyde [cytosol] <-> acetaldehyde [mitochondria]. MAR08356, no gene assigned.
- O2- [cytosol] <-> O2- [mitochondria]. MAR08411, no gene assigned.
- lactaldehyde [cytosol] <-> lactaldehyde [mitochondria]. MAR08505, no gene assigned.
- (R)-S-lactoylglutathione [cytosol] <-> (R)-S-lactoylglutathione [mitochondria]. MAR08510, no gene assigned.
- indole-3-acetaldehyde [cytosol] <-> indole-3-acetaldehyde [mitochondria]. MAR08562, no gene assigned.
- cob(II)alamin [cytosol] -> cob(II)alamin [mitochondria]. MAR08614, encoded by MMAA.
- N-acetyl-L-aspartate [mitochondria] -> N-acetyl-L-aspartate [cytosol]. MAR08627, no gene assigned.
- 3 Na+ [cytosol] + N-acetyl-L-aspartate [cytosol] <-> 3 Na+ [extracellular] + N-acetyl-L-aspartate [extracellular]. Transport of N-Acetyl-L-Aspartate, no gene assigned. PMID 15836629.
- calcitroic acid [mitochondria] -> calcitroic acid [cytosol]. MAR08655, no gene assigned.
- calcitroic acid [cytosol] -> calcitroic acid [extracellular]. MAR08656, no gene assigned.
- corticosterone [cytosol] <-> corticosterone [mitochondria]. MAR08680, no gene assigned.
- hydroxypyruvate [cytosol] <-> hydroxypyruvate [mitochondria]. MAR08776, no gene assigned.
- imidazole-4-acetaldehyde [cytosol] <-> imidazole-4-acetaldehyde [mitochondria]. MAR08785, no gene assigned.
- thiocyanate [mitochondria] -> thiocyanate [cytosol]. MAR08848, no gene assigned.
- thiocyanate [cytosol] <-> thiocyanate [extracellular]. MAR06514, no gene assigned.
- itaconate [cytosol] <-> itaconate [mitochondria]. MAR09174, no gene assigned.
- agmatine [cytosol] <-> agmatine [mitochondria]. MAR09194, no gene assigned.
- glycolate [mitochondria] <-> glycolate [cytosol]. MAR09675, no gene assigned.
- glycolate [cytosol] -> glycolate [peroxisome]. MAR07705, no gene assigned.
- glycolate [cytosol] <-> glycolate [extracellular]. Diffusion of Glycolate, no gene assigned.
- indoleacetate [mitochondria] <-> indoleacetate [cytosol]. MAR09676, no gene assigned.
- indoleacetate [cytosol] <-> indoleacetate [extracellular]. Transport of Indole-3-Acetate, no gene assigned.
- L-1-pyrroline-3-hydroxy-5-carboxylate [mitochondria] <-> L-1-pyrroline-3-hydroxy-5-carboxylate [cytosol]. MAR09677, no gene assigned.
- GO3P [peroxisome] -> GO3P [cytosol]. MAR00707, no gene assigned. PMID 11275267.
- 20-COOH-LTB4 [cytosol] <-> 20-COOH-LTB4 [peroxisome]. MAR01135, no gene assigned.
- 5-oxo-6-trans-LTB4 [cytosol] <-> 5-oxo-6-trans-LTB4 [peroxisome]. MAR01144, no gene assigned.
- 3-oxo-10(R)-hydroxy-octadeca-(6E,8E,12Z)-trienoate [cytosol] <-> 3-oxo-10(R)-hydroxy-octadeca-(6E,8E,12Z)-trienoate [peroxisome]. MAR01172, no gene assigned.
- 5-oxo-(6E)-12-epi-LTB4 [cytosol] <-> 5-oxo-(6E)-12-epi-LTB4 [peroxisome]. MAR01188, no gene assigned.
- 3-oxo-10(S)-hydroxy-octadeca-(6E,8E,12Z)-trienoate [cytosol] <-> 3-oxo-10(S)-hydroxy-octadeca-(6E,8E,12Z)-trienoate [peroxisome]. MAR01214, no gene assigned.
- 20-COOH-10,11-dihydro-LTB4 [cytosol] <-> 20-COOH-10,11-dihydro-LTB4 [peroxisome]. MAR01242, no gene assigned.
- 10,11-dihydro-LTB4-CoA [cytosol] -> 10,11-dihydro-LTB4-CoA [peroxisome]. MAR01268, no gene assigned.
- 10,11-dihydro-12-epi-LTB4 [cytosol] <-> 10,11-dihydro-12-epi-LTB4 [peroxisome]. MAR01283, no gene assigned.
- (R)-mevalonate [cytosol] <-> (R)-mevalonate [peroxisome]. MAR01443, encoded by SLC16A1. PMID 17180682.
- estrone-2,3-quinone [cytosol] <-> estrone-2,3-quinone [peroxisome]. MAR02067, no gene assigned.
- estrone-3,4-quinone [cytosol] <-> estrone-3,4-quinone [peroxisome]. MAR02082, no gene assigned.
- 17beta-estradiol-3,4-quinone [cytosol] <-> 17beta-estradiol-3,4-quinone [peroxisome]. MAR02093, no gene assigned.
- 17beta-estradiol-2,3-quinone [cytosol] <-> 17beta-estradiol-2,3-quinone [peroxisome]. MAR02104, no gene assigned.
- (6Z,9Z,12Z,15Z,18Z)-tetracosapentaenoyl-CoA [cytosol] <-> (6Z,9Z,12Z,15Z,18Z)-tetracosapentaenoyl-CoA [peroxisome]. MAR02407, encoded by ABCD1.
- (6Z,9Z,12Z,15Z,18Z,21Z)-tetracosahexaenoyl-CoA [cytosol] <-> (6Z,9Z,12Z,15Z,18Z,21Z)-tetracosahexaenoyl-CoA [peroxisome]. MAR02509, encoded by ABCD1.
- 5-oxo-EPE [cytosol] <-> 5-oxo-EPE [peroxisome]. MAR02547, no gene assigned.
- ATP [cytosol] + H2O [cytosol] + propanoyl-CoA [cytosol] -> ADP [cytosol] + H+ [cytosol] + Pi [cytosol] + propanoyl-CoA [peroxisome]. MAR03008, encoded by IDH3G or PDZD4 or ABCD1 or SLC6A8 or PNCK or DUSP9 or SSR4 or SRPK3 or BCAP31 or PLXNB3 or L1CAM. PMID 18619829.
- propanoyl-CoA [cytosol] <-> propanoyl-CoA [peroxisome]. MAR05362, no gene assigned.
- (13Z)-eicosenoyl-CoA [cytosol] + ATP [cytosol] + H2O [cytosol] -> (13Z)-eicosenoyl-CoA [peroxisome] + ADP [cytosol] + H+ [cytosol] + Pi [cytosol]. MAR03017, encoded by IDH3G or PDZD4 or ABCD1 or SLC6A8 or PNCK or DUSP9 or SSR4 or SRPK3 or BCAP31 or PLXNB3 or L1CAM. PMID 18619829.
- tricosanoyl-CoA [cytosol] <-> tricosanoyl-CoA [peroxisome]. MAR03018, encoded by ABCD1.
- (15Z)-tetracosenoyl-CoA [cytosol] -> (15Z)-tetracosenoyl-CoA [peroxisome]. MAR03020, encoded by ABCD1.
- 12,15,18,21-tetracosatetraenoyl-CoA [cytosol] <-> 12,15,18,21-tetracosatetraenoyl-CoA [peroxisome]. MAR03021, encoded by ABCD1.
- hexacosanoyl-CoA [cytosol] <-> hexacosanoyl-CoA [peroxisome]. MAR03022, encoded by ABCD1. PMID 18757502.
- hexacosenoyl-CoA [cytosol] -> hexacosenoyl-CoA [peroxisome]. MAR03023, encoded by ABCD1.
- (9Z,12Z,15Z,18Z,21Z)-tetracosapentaenoyl-CoA [cytosol] <-> (9Z,12Z,15Z,18Z,21Z)-tetracosapentaenoyl-CoA [peroxisome]. MAR03024, encoded by ABCD1.
- (9Z,12Z,15Z,18Z)-tetracosatetraenoyl-CoA [cytosol] <-> (9Z,12Z,15Z,18Z)-tetracosatetraenoyl-CoA [peroxisome]. MAR03025, encoded by ABCD1.
- AMP [peroxisome] + ATP [cytosol] -> AMP [cytosol] + ATP [peroxisome]. MAR03473, encoded by SLC25A17. PMID 16756494, 9874197, 12445829, 14598172, 18406340, 9759482.
- H2O2 [cytosol] <-> H2O2 [peroxisome]. MAR03947, no gene assigned.
- hydroxypyruvate [cytosol] <-> hydroxypyruvate [peroxisome]. MAR04469, no gene assigned.
- H2O [cytosol] <-> H2O [peroxisome]. MAR04890, no gene assigned. PMID 3888072, 4684694.
- O2 [cytosol] <-> O2 [peroxisome]. MAR04900, no gene assigned.
- ADP [cytosol] + ATP [peroxisome] <-> ADP [peroxisome] + ATP [cytosol]. ATP:ADP phosphatransferase, encoded by NME1-NME2 or NME3 or NME4 or NME5 or NME7 or AK9 or NME6 or NME1 or NME2. PMID 1459, 18406340, 8132483, 14598172.
- CoA [cytosol] <-> CoA [peroxisome]. MAR04915, no gene assigned. PMID 14598172.
- CO2 [cytosol] <-> CO2 [peroxisome]. MAR04924, no gene assigned. PMID 3888072, 911815.
- formyl-CoA [cytosol] <-> formyl-CoA [peroxisome]. MAR04945, no gene assigned. PMID 11300510, 16171773, 18288723, 3768436, 911815.
- H+ [cytosol] + Pi [cytosol] <-> H+ [peroxisome] + Pi [peroxisome]. MAR05344, no gene assigned. PMID 8691743.
- PPi [cytosol] <-> PPi [peroxisome]. MAR05346, no gene assigned. PMID 3031070, 6253473.
- Na+ [cytosol] <-> Na+ [peroxisome]. MAR05453, no gene assigned.
- spermidine [cytosol] <-> spermidine [peroxisome]. MAR06937, no gene assigned.
- acylglycerone-phosphate [cytosol] <-> acylglycerone-phosphate [peroxisome]. MAR07590, no gene assigned.
- alkyl-glycerone-3-phosphate [cytosol] <-> alkyl-glycerone-3-phosphate [peroxisome]. MAR07596, no gene assigned.
- glyoxalate [cytosol] <-> glyoxalate [peroxisome]. MAR07707, no gene assigned.
- NAD+ [peroxisome] -> NAD+ [cytosol]. MAR07771, no gene assigned.
- NADH [cytosol] -> NADH [peroxisome]. MAR07775, no gene assigned.
- NADP+ [peroxisome] -> NADP+ [cytosol]. MAR07777, no gene assigned.
- NADPH [cytosol] -> NADPH [peroxisome]. MAR07779, no gene assigned.
- ADP [cytosol] <-> ADP [peroxisome]. MAR07782, no gene assigned.
- AMP [cytosol] <-> AMP [peroxisome]. MAR07783, no gene assigned.
- ATP [cytosol] <-> ATP [peroxisome]. MAR07785, no gene assigned.
- FADH2 [cytosol] <-> FADH2 [peroxisome]. MAR07788, no gene assigned.
- FAD [cytosol] <-> FAD [peroxisome]. MAR07790, no gene assigned.
- 1-piperideine-6-carboxylate [cytosol] <-> 1-piperideine-6-carboxylate [peroxisome]. MAR08020, no gene assigned.
- acetaldehyde [cytosol] <-> acetaldehyde [peroxisome]. MAR08359, no gene assigned.
- O2- [cytosol] <-> O2- [peroxisome]. MAR08414, no gene assigned.
- ethanol [cytosol] <-> ethanol [peroxisome]. MAR08756, no gene assigned.
- urate [peroxisome] -> urate [cytosol]. MAR08860, no gene assigned.
- NH3 [cytosol] <-> NH3 [peroxisome]. MAR08926, no gene assigned.
- D-arginine [cytosol] <-> D-arginine [peroxisome]. MAR09181, no gene assigned.
- OAA [peroxisome] <-> OAA [cytosol]. MAR09680, no gene assigned.
- H+ [cytosol] + OAA [cytosol] <-> H+ [extracellular] + OAA [extracellular]. Transport of Oxaloacetate, Proton Symport, no gene assigned. PMID 10722937.
- NADPH [cytosol] -> NADPH [nucleus]. MAR09017, no gene assigned.
- acetyl-CoA [cytosol] <-> acetyl-CoA [nucleus]. MAR01090, no gene assigned.
- H+ [cytosol] <-> H+ [nucleus]. MAR01095, no gene assigned.
- deamido-NAD [cytosol] <-> deamido-NAD [nucleus]. MAR04274, no gene assigned.
- NH3 [cytosol] <-> NH3 [nucleus]. MAR04277, no gene assigned.
- CMP-N-acetylneuraminate [cytosol] <-> CMP-N-acetylneuraminate [nucleus]. MAR04535, encoded by SLC35A1.
- 4alpha-hydroxytetrahydrobiopterin [cytosol] <-> 4alpha-hydroxytetrahydrobiopterin [nucleus]. MAR04538, no gene assigned.
- H2O [cytosol] <-> H2O [nucleus]. MAR04893, no gene assigned.
- O2 [cytosol] <-> O2 [nucleus]. MAR04904, no gene assigned.
- CoA [cytosol] <-> CoA [nucleus]. MAR04916, no gene assigned. PMID 14598172.
- PPi [cytosol] <-> PPi [nucleus]. MAR05422, no gene assigned.
- CTP [cytosol] <-> CTP [nucleus]. MAR05423, no gene assigned.
- thioredoxin [cytosol] <-> thioredoxin [nucleus]. MAR06617, no gene assigned.
- oxidized thioredoxin [cytosol] <-> oxidized thioredoxin [nucleus]. MAR06619, no gene assigned.
- 5-pp-inspP5 [cytosol] <-> 5-pp-inspP5 [nucleus]. MAR07653, no gene assigned.
- biocytin [cytosol] <-> biocytin [nucleus]. MAR07664, no gene assigned.
- AMP [cytosol] <-> AMP [nucleus]. MAR07712, no gene assigned.
- H2O2 [cytosol] <-> H2O2 [nucleus]. MAR07763, no gene assigned.
- Pi [cytosol] <-> Pi [nucleus]. MAR07764, no gene assigned.
- SAM [cytosol] <-> SAM [nucleus]. MAR07765, no gene assigned.
- SAH [cytosol] <-> SAH [nucleus]. MAR07767, no gene assigned.
- NAD+ [cytosol] <-> NAD+ [nucleus]. MAR07773, no gene assigned.
- ATP [cytosol] <-> ATP [nucleus]. MAR07786, no gene assigned.
- GTP [cytosol] <-> GTP [nucleus]. MAR07792, no gene assigned.
- ITP [cytosol] <-> ITP [nucleus]. MAR07795, no gene assigned.
- UTP [cytosol] <-> UTP [nucleus]. MAR07796, encoded by (NUP160 and NUP133 and NUP37 and NUP98 and NUP107 and NUP43 and NUP85) or NUP50 or NUP188 or NUP93 or NUP88 or NUP155 or NUP153 or NUP214 or NUP210 or NUP42 or NUP54 or NUP58 or NUP210L or RANBP2 or NUP205 or NUP35 or NUP62CL or NUP62 or LENG9.
- dITP [cytosol] <-> dITP [nucleus]. MAR07855, no gene assigned.
- dTTP [cytosol] <-> dTTP [nucleus]. MAR07857, no gene assigned.
- dCTP [cytosol] <-> dCTP [nucleus]. MAR07860, no gene assigned.
- dATP [cytosol] <-> dATP [nucleus]. MAR07861, no gene assigned.
- dGTP [cytosol] <-> dGTP [nucleus]. MAR07862, no gene assigned.
- dIDP [cytosol] <-> dIDP [nucleus]. MAR07877, no gene assigned.
- [protein]-N6,N6,N6-trimethyl-L-lysine [nucleus] -> [protein]-N6,N6,N6-trimethyl-L-lysine [endoplasmic reticulum]. MAR08028, no gene assigned.
- cGMP [cytosol] <-> cGMP [nucleus]. MAR08082, no gene assigned.
- O2- [cytosol] <-> O2- [nucleus]. MAR08412, no gene assigned.
- nicotinamide D-ribonucleotide [cytosol] <-> nicotinamide D-ribonucleotide [nucleus]. MAR08789, no gene assigned.
- phosphatidylinositol-4,5-bisphosphate [cytosol] <-> phosphatidylinositol-4,5-bisphosphate [nucleus]. MAR08837, no gene assigned.
- 1-phosphatidyl-1D-myo-inositol-4-phosphate [cytosol] <-> 1-phosphatidyl-1D-myo-inositol-4-phosphate [nucleus]. MAR08838, no gene assigned.
- 1D-myo-inositol-1,3,4,5,6-pentakisphosphate [cytosol] <-> 1D-myo-inositol-1,3,4,5,6-pentakisphosphate [nucleus]. MAR08839, no gene assigned.
- 1D-myo-inositol-1,3,4,6-tetrakisphosphate [cytosol] <-> 1D-myo-inositol-1,3,4,6-tetrakisphosphate [nucleus]. MAR08840, no gene assigned.
- 1D-myo-inositol-1,4-bisphosphate [cytosol] <-> 1D-myo-inositol-1,4-bisphosphate [nucleus]. MAR08841, no gene assigned.
- inositol-1-phosphate [cytosol] <-> inositol-1-phosphate [nucleus]. MAR08842, no gene assigned.
- myo-inositol-hexakisphosphate [cytosol] <-> myo-inositol-hexakisphosphate [nucleus]. MAR08843, no gene assigned.
- 1D-myo-inositol-bisdiphosphate-tetrakisphosphate [cytosol] <-> 1D-myo-inositol-bisdiphosphate-tetrakisphosphate [nucleus]. MAR08844, no gene assigned.
- triphosphate [cytosol] <-> triphosphate [nucleus]. MAR08845, no gene assigned.
- IDP [cytosol] <-> IDP [nucleus]. MAR08909, no gene assigned.
- tetrahydrobiopterin [nucleus] <-> tetrahydrobiopterin [cytosol]. MAR09673, no gene assigned.
- tetrahydrobiopterin [cytosol] <-> tetrahydrobiopterin [extracellular]. Transport of 5,6,7,8-Tetrahydrobiopterin, no gene assigned. PMID 24870542.
- 1,2-diacylglycerol-LD-TAG pool [nucleus] -> 1,2-diacylglycerol-LD-TAG pool [cytosol]. MAR09674, no gene assigned.
- 1,2-diacylglycerol-LD-TAG pool [extracellular] <-> 1,2-diacylglycerol-LD-TAG pool [cytosol]. Diacylglycerol Transport (EC 2.7.1.107), no gene assigned.
- se-adenosylselenomethionine [cytosol] <-> se-adenosylselenomethionine [nucleus]. MAR08638, no gene assigned.
- se-adenosyl-L-selenohomocysteine [cytosol] <-> se-adenosyl-L-selenohomocysteine [nucleus]. MAR08642, no gene assigned.
- D-glucitol [cytosol] <-> D-glucitol [lysosome]. MAR04314, encoded by ARCN1 or COPE or COPA or COPB1 or COPG2 or COPG1 or COPB2.
- NADPH [cytosol] -> NADPH [lysosome]. MAR09016, no gene assigned.
- ADP [cytosol] -> ADP [lysosome]. MAR09018, no gene assigned.
- D-galactosyl-N-acylsphingosine [cytosol] <-> D-galactosyl-N-acylsphingosine [lysosome]. MAR00791, no gene assigned.
- SM pool [cytosol] <-> SM pool [lysosome]. MAR00796, no gene assigned.
- SM pool [lysosome] -> SM pool [endoplasmic reticulum]. MAR05249, no gene assigned.
- SM pool [cytosol] <-> SM pool [endoplasmic reticulum]. MAR00771, no gene assigned.
- sphingosine [cytosol] <-> sphingosine [lysosome]. MAR00798, no gene assigned.
- globotriaosylceramide [cytosol] <-> globotriaosylceramide [lysosome]. MAR00802, no gene assigned.
- GM1 [cytosol] <-> GM1 [lysosome]. MAR00831, no gene assigned.
- psychosine [cytosol] <-> psychosine [lysosome]. MAR00913, no gene assigned.
- PAPS [cytosol] <-> PAPS [lysosome]. MAR00929, no gene assigned.
- estrone [cytosol] <-> estrone [lysosome]. MAR02040, no gene assigned.
- 4-hydroxy-17beta-estradiol [cytosol] <-> 4-hydroxy-17beta-estradiol [lysosome]. MAR02087, no gene assigned.
- 17beta-estradiol-3,4-semiquinone [cytosol] <-> 17beta-estradiol-3,4-semiquinone [lysosome]. MAR02090, no gene assigned.
- 17beta-estradiol-2,3-semiquinone [cytosol] <-> 17beta-estradiol-2,3-semiquinone [lysosome]. MAR02101, no gene assigned.
- chitobiose [extracellular] -> chitobiose [lysosome]. MAR03987, no gene assigned. PMID 17267599.
- H2O [cytosol] -> H2O [lysosome]. MAR04887, no gene assigned. PMID 3888072, 4684694.
- O2 [cytosol] <-> O2 [lysosome]. MAR04903, no gene assigned.
- ADP [lysosome] + ATP [cytosol] -> ADP [cytosol] + ATP [lysosome]. ATP:ADP phosphatransferase, encoded by NME1-NME2 or NME3 or NME4 or NME5 or NME7 or AK9 or NME6 or NME1 or NME2. PMID 1459, 18406340, 8132483, 14598172.
- N-acetylglucosamine [lysosome] -> N-acetylglucosamine [cytosol]. MAR04962, no gene assigned. PMID 3988731, 6706970, 7050120.
- N-acetylglucosamine [cytosol] <-> N-acetylglucosamine [endoplasmic reticulum]. MAR04960, no gene assigned. PMID 3988731, 6706970, 7050120.
- N-acetylglucosamine [lysosome] <-> N-acetylglucosamine [endoplasmic reticulum]. MAR04961, no gene assigned. PMID 3988731, 6706970, 7050120.
- Pi [lysosome] -> Pi [cytosol]. MAR05047, encoded by SLC25A19. PMID 8691743.
- arginine [lysosome] -> arginine [cytosol]. MAR05048, encoded by SLC36A1. PMID 17466261, 7718542, 10049700, 10072483, 10391915, 10574970, 11004451, 11311135, 11389679, 11557028, 11564694, 11742812, 11827462, 12117417, 12824232, 14574404, 14770310, 7690540, 9751058, 9759917, 12883891, 16288981, 1904693, 4424190, 6432599, 9868191, 15465786, 16082501.
- asparagine [lysosome] -> asparagine [cytosol]. MAR05049, encoded by SLC36A1. PMID 11452978.
- aspartate [lysosome] -> aspartate [cytosol]. MAR05050, encoded by SLC36A1.
- cysteine [lysosome] -> cysteine [cytosol]. MAR05051, encoded by SLC36A1. PMID 911815.
- glutamine [lysosome] -> glutamine [cytosol]. MAR05052, encoded by SLC36A1. PMID 11311135, 11742806, 15280038, 16785209, 9829974.
- glycine [lysosome] -> glycine [cytosol]. MAR05053, encoded by SLC36A1. PMID 16171773, 911815.
- histidine [lysosome] -> histidine [cytosol]. MAR05054, encoded by SLC36A1. PMID 14770310, 11004451, 15465786, 16082501, 17466261, 7718542, 10049700, 10072483, 10391915, 10574970, 11311135, 11389679, 11557028, 11564694, 11742812, 11827462, 12117417, 12824232, 14574404, 7690540, 9751058, 9759917, 12883891, 16288981, 1904693, 4424190, 6432599, 9868191.
- leucine [lysosome] -> leucine [cytosol]. MAR05055, encoded by SLC36A1. PMID 911815, 12930836, 16288981.
- lysine [lysosome] -> lysine [cytosol]. MAR05056, encoded by SLC36A1. PMID 17466261, 7718542, 10049700, 10072483, 10391915, 10574970, 11004451, 11311135, 11389679, 11557028, 11564694, 11742812, 11827462, 12117417, 12824232, 14574404, 14770310, 7690540, 9751058, 9759917, 12883891, 16288981, 1904693, 4424190, 6432599, 9868191, 15465786, 16082501.
- methionine [lysosome] -> methionine [cytosol]. MAR05057, encoded by SLC36A1. PMID 12930836, 16288981, 911815, 10049700, 10574970, 11389679, 11557028, 11564694, 12824232, 14574404.
- phenylalanine [lysosome] -> phenylalanine [cytosol]. MAR05058, encoded by SLC36A1. PMID 10049700, 10574970, 11389679, 11557028, 11564694, 12824232, 14574404.
- proline [lysosome] -> proline [cytosol]. MAR05059, encoded by SLC36A1. PMID 11004451, 911815.
- serine [lysosome] -> serine [cytosol]. MAR05060, encoded by SLC36A1. PMID 11004451, 911815.
- tryptophan [lysosome] -> tryptophan [cytosol]. MAR05061, encoded by SLC36A1.
- tyrosine [lysosome] -> tyrosine [cytosol]. MAR05062, encoded by OCA2 or SLC36A1. PMID 12930836, 16288981, 911815, 10049700, 10574970, 11389679, 11557028, 11564694, 12824232, 14574404.
- valine [lysosome] -> valine [cytosol]. MAR05063, encoded by SLC36A1.
- alanine [lysosome] -> alanine [cytosol]. MAR05064, encoded by SLC36A1. PMID 4684694, 911815.
- isoleucine [lysosome] -> isoleucine [cytosol]. MAR05065, encoded by SLC36A1. PMID 11004451, 11078698, 11311135, 11742806, 16785209, 911815.
- threonine [lysosome] -> threonine [cytosol]. MAR05066, encoded by SLC36A1. PMID 911815.
- glutamate [lysosome] -> glutamate [cytosol]. MAR05067, encoded by SLC36A1.
- GM2A [cytosol] -> GM2A [lysosome]. MAR05226, no gene assigned.
- apocytochrome-C [cytosol] -> apocytochrome-C [lysosome]. MAR05228, no gene assigned.
- LPL [cytosol] -> LPL [lysosome]. MAR05230, no gene assigned.
- [protein]-L-serine [cytosol] <-> [protein]-L-serine [lysosome]. MAR07199, no gene assigned.
- [protein]-L-serine [lysosome] <-> [protein]-L-serine [endoplasmic reticulum]. MAR07198, no gene assigned.
- [protein]-L-serine [Golgi apparatus] <-> [protein]-L-serine [lysosome]. MAR07432, no gene assigned.
- D-xylose [lysosome] -> D-xylose [cytosol]. MAR07252, no gene assigned.
- D-xylose [cytosol] <-> D-xylose [extracellular]. MAR08867, encoded by SLC2A3.
- [protein]-L-asparagine [cytosol] <-> [protein]-L-asparagine [lysosome]. MAR07283, no gene assigned.
- [protein]-L-asparagine [lysosome] <-> [protein]-L-asparagine [endoplasmic reticulum]. MAR07284, no gene assigned.
- mannose [lysosome] -> mannose [cytosol]. MAR07430, no gene assigned.
- mannose [cytosol] <-> mannose [extracellular]. MAR04973, encoded by SLC2A3 or SLC2A1 or SLC2A2. PMID 12750891.
- mannose [extracellular] + Na+ [extracellular] -> mannose [cytosol] + Na+ [cytosol]. MAR04975, encoded by SLC5A9.
- UDP-N-acetyl-D-galactosamine [cytosol] <-> UDP-N-acetyl-D-galactosamine [lysosome]. MAR07470, no gene assigned.
- adenine [cytosol] <-> adenine [lysosome]. MAR07710, encoded by SLC29A3.
- AMP [cytosol] <-> AMP [lysosome]. MAR07711, no gene assigned.
- CMP [cytosol] <-> CMP [lysosome]. MAR07720, no gene assigned.
- dTMP [cytosol] <-> dTMP [lysosome]. MAR07724, no gene assigned.
- CoA [cytosol] <-> CoA [lysosome]. MAR07730, no gene assigned.
- dephospho-CoA [cytosol] <-> dephospho-CoA [lysosome]. MAR07732, no gene assigned.
- H2O2 [cytosol] <-> H2O2 [lysosome]. MAR07762, no gene assigned.
- ATP [cytosol] + 3 H+ [cytosol] + H2O [cytosol] -> ADP [cytosol] + 4 H+ [lysosome] + Pi [cytosol]. MAR07799, encoded by ATP6V0A1 or ATP6V1H or ATP6AP1 or ATP6V0A4 or TCIRG1 or ATP6V0B or ATP6V0D2 or ATP6V0D1 or ATP6V0A2 or ATP6V0C.
- de-Fuc form of PA6 [extracellular] -> de-Fuc form of PA6 [lysosome]. MAR07907, no gene assigned.
- 10-formyl-THF [cytosol] <-> 10-formyl-THF [lysosome]. MAR07927, no gene assigned.
- pentaglutamyl-folate(DHF) [cytosol] -> pentaglutamyl-folate(DHF) [lysosome]. MAR08118, no gene assigned.
- dihydrofolate [cytosol] <-> dihydrofolate [lysosome]. MAR08131, no gene assigned.
- beta-GalNAc-globoside [cytosol] <-> beta-GalNAc-globoside [lysosome]. MAR08196, no gene assigned.
- alpha-GalNAc-globoside [cytosol] <-> alpha-GalNAc-globoside [lysosome]. MAR08200, no gene assigned.
- globoside [cytosol] <-> globoside [lysosome]. MAR08203, no gene assigned.
- sulfatide galactocerebroside [cytosol] <-> sulfatide galactocerebroside [lysosome]. MAR08208, no gene assigned.
- digalactosylceramide [cytosol] <-> digalactosylceramide [lysosome]. MAR08216, no gene assigned.
- N-acetylgalactosamine [lysosome] -> N-acetylgalactosamine [cytosol]. MAR08370, no gene assigned.
- N-acetylgalactosamine [cytosol] <-> N-acetylgalactosamine [Golgi apparatus]. MAR08193, no gene assigned.
- N-acetylgalactosamine [cytosol] -> N-acetylgalactosamine [extracellular]. N-Acetylgalactosamine Export, no gene assigned. PMID 25901891.
- dAMP [cytosol] <-> dAMP [lysosome]. MAR08491, no gene assigned.
- maltose [cytosol] <-> maltose [lysosome]. MAR08588, no gene assigned.
- maltotriose [cytosol] <-> maltotriose [lysosome]. MAR08590, no gene assigned.
- methanol [cytosol] <-> methanol [lysosome]. MAR08753, no gene assigned.
- galactose [lysosome] -> galactose [cytosol]. MAR08765, no gene assigned.
- galactose [cytosol] <-> galactose [extracellular]. MAR04858, encoded by SLC2A3 or SLC2A1 or SLC2A8 or SLC2A2 or SLC2A10. PMID 11780753, 11882499, 12750891, 16669350, 1701966, 3399500.
- galactose [extracellular] + Na+ [extracellular] -> galactose [cytosol] + Na+ [cytosol]. MAR08876, encoded by SLC5A9.
- galactose [extracellular] + 2 H+ [extracellular] <-> galactose [cytosol] + 2 H+ [cytosol]. D-Galactose Transport via Proton Symport (EC 2.4.1.92), encoded by SLC5A1. PMID 11024018, 11034615, 12748858, 2490366, 8063771.
- galactose [extracellular] + 2 Na+ [extracellular] -> galactose [cytosol] + 2 Na+ [cytosol]. MAR08877, encoded by SLC5A1.
- ATP [cytosol] + galactose [extracellular] + H2O [cytosol] + 2 Na+ [extracellular] -> ADP [cytosol] + galactose [cytosol] + H+ [cytosol] + 2 Na+ [cytosol] + Pi [cytosol]. Transport of D-Galactose from Extracellular Space to Cytosol of Mucosal Cells in Small Intestine, encoded by SLC5A1. PMID 20522896, 14642859. https://books.google.se/books/about/Advanced_Nutrition_and_Human_Metabolism.html?id=6CBrPX8oIX8C Sareen S. Gropper, Jack L. Smith, James L. Groff (2009) Advanced nutrition and human metabolism, Wadsworth cengage learning, 5th edition, page 71-72
- UDP [cytosol] <-> UDP [lysosome]. MAR08858, no gene assigned.
- 6-deoxy-L-galactose [lysosome] -> 6-deoxy-L-galactose [cytosol]. MAR08875, no gene assigned.
- glucose [lysosome] -> glucose [cytosol]. MAR08885, no gene assigned.
- glucose [cytosol] <-> glucose [extracellular]. MAR05029, encoded by SLC2A3 or SLC2A9 or SLC2A1 or SLC2A11 or SLC2A8 or SLC5A2 or SLC2A5 or SLC2A12 or SLC2A6 or SLC2A2 or SLC2A14 or SLC2A4 or SLC2A7 or SLC2A10. PMID 11780753, 11780754, 11882499, 16314530, 16669350, 9770484.
- glucose [extracellular] + Na+ [extracellular] -> glucose [cytosol] + Na+ [cytosol]. MAR05450, encoded by SLC5A9 or SLC5A2 or SLC5A12 or SLC5A10 or SLC5A11. PMID 12748858.
- glucose [cytosol] <-> glucose [Golgi apparatus]. MAR07675, encoded by SLC2A1.
- glucose [cytosol] <-> glucose [endoplasmic reticulum]. MAR05027, encoded by SLC2A1. PMID 11780753, 11780754, 11882499, 16314530, 16669350, 9770484.
- glucose [endoplasmic reticulum] -> glucose [extracellular]. Glucose Transport via Membrane Vesicle (EC 3.2.1.31), no gene assigned. PMID 11882499.
- glucose [extracellular] + 2 Na+ [extracellular] -> glucose [cytosol] + 2 Na+ [cytosol]. MAR08884, encoded by SLC5A1.
- glucose [extracellular] + 2 H+ [extracellular] <-> glucose [cytosol] + 2 H+ [cytosol]. Transport of D-Glucose  via Proton Symport (EC 3.2.1.50), encoded by SLC5A1. PMID 11024018, 11034615, 12748858, 2490366, 8063771.
- ATP [cytosol] + glucose [extracellular] + H2O [cytosol] + 2 Na+ [extracellular] -> ADP [cytosol] + glucose [cytosol] + H+ [cytosol] + 2 Na+ [cytosol] + Pi [cytosol]. Transport of D-Glucose from Extracellular Space to Cytosol of Mucosal Cells in Small Intestine, encoded by SLC5A1. PMID 20522896, 14642859. https://books.google.se/books/about/Advanced_Nutrition_and_Human_Metabolism.html?id=6CBrPX8oIX8C Sareen S. Gropper, Jack L. Smith, James L. Groff (2009) Advanced nutrition and human metabolism, Wadsworth cengage learning, 5th edition, page 71-72
- H+ [cytosol] + L-iduronic acid [cytosol] <-> H+ [lysosome] + L-iduronic acid [lysosome]. MAR08908, encoded by SLC17A5.
- fatty acid pool [lysosome] -> fatty acid pool [cytosol]. MAR09672, no gene assigned.
- fatty acid pool [cytosol] -> fatty acid pool [extracellular]. MAR08720, no gene assigned.
- fatty acid pool [cytosol] <-> fatty acid pool [peroxisome]. fatty acid pool transport (Cytosol to Peroxisome), no gene assigned.
- CDP-diacylglycerol-LD-PI pool [lysosome] -> CDP-diacylglycerol-LD-PI pool [endoplasmic reticulum]. MAR00612, no gene assigned.
- TAG-LD pool [lysosome] -> TAG-LD pool [endoplasmic reticulum]. MAR05248, no gene assigned. PMID 10856719.
- TAG-LD pool [cytosol] <-> TAG-LD pool [endoplasmic reticulum]. MAR00664, encoded by DAGLA or DAGLB. PMID 10856719.
- PI pool [lysosome] -> PI pool [endoplasmic reticulum]. MAR05250, no gene assigned.
- PI pool [cytosol] <-> PI pool [endoplasmic reticulum]. MAR00467, no gene assigned.
- PC-LD pool [lysosome] -> PC-LD pool [endoplasmic reticulum]. MAR05251, no gene assigned.
- PC-LD pool [cytosol] <-> PC-LD pool [endoplasmic reticulum]. MAR00461, encoded by PCTP.
- PE-LD pool [lysosome] -> PE-LD pool [endoplasmic reticulum]. MAR05252, no gene assigned.
- PE-LD pool [cytosol] <-> PE-LD pool [endoplasmic reticulum]. MAR00464, no gene assigned.
- 2 PE-LD pool [cytosol] <-> 2 PE-LD pool [endoplasmic reticulum]. Transport of Lysophosphatidylethanolamine, encoded by FABP1. PMID 9555061, 18511927, 9054409, 9082452, 19019918. https://doi.org/doi:10.7282/T3VX0GPX
- PS-LD pool [lysosome] -> PS-LD pool [endoplasmic reticulum]. MAR05253, no gene assigned.
- PS-LD pool [cytosol] <-> PS-LD pool [endoplasmic reticulum]. MAR00466, no gene assigned.
- 2-lysolecithin pool [lysosome] -> 2-lysolecithin pool [endoplasmic reticulum]. MAR05255, no gene assigned.
- 2-lysolecithin pool [cytosol] <-> 2-lysolecithin pool [endoplasmic reticulum]. MAR00462, no gene assigned.
- (10Z)-heptadecenoic acid [lysosome] -> (10Z)-heptadecenoic acid [cytosol]. MAR09738, no gene assigned.
- (11Z,14Z)-eicosadienoic acid [lysosome] -> (11Z,14Z)-eicosadienoic acid [cytosol]. MAR09739, no gene assigned.
- (11Z,14Z,17Z)-eicosatrienoic acid [lysosome] -> (11Z,14Z,17Z)-eicosatrienoic acid [cytosol]. MAR09740, no gene assigned.
- (13Z)-eicosenoic acid [lysosome] -> (13Z)-eicosenoic acid [cytosol]. MAR09741, no gene assigned.
- (13Z)-octadecenoic acid [lysosome] -> (13Z)-octadecenoic acid [cytosol]. MAR09742, no gene assigned.
- (13Z,16Z)-docosadienoic acid [lysosome] -> (13Z,16Z)-docosadienoic acid [cytosol]. MAR09743, no gene assigned.
- (4Z,7Z,10Z,13Z,16Z)-DPA [lysosome] -> (4Z,7Z,10Z,13Z,16Z)-DPA [cytosol]. MAR09744, no gene assigned.
- (6Z,9Z)-octadecadienoic acid [lysosome] -> (6Z,9Z)-octadecadienoic acid [cytosol]. MAR09745, no gene assigned.
- (6Z,9Z,12Z,15Z,18Z)-TPA [lysosome] -> (6Z,9Z,12Z,15Z,18Z)-TPA [cytosol]. MAR09746, no gene assigned.
- (6Z,9Z,12Z,15Z,18Z,21Z)-THA [lysosome] -> (6Z,9Z,12Z,15Z,18Z,21Z)-THA [cytosol]. MAR09747, no gene assigned.
- (7Z)-octadecenoic acid [lysosome] -> (7Z)-octadecenoic acid [cytosol]. MAR09748, no gene assigned.
- (7Z)-tetradecenoic acid [lysosome] -> (7Z)-tetradecenoic acid [cytosol]. MAR09749, no gene assigned.
- (9E)-tetradecenoic acid [lysosome] -> (9E)-tetradecenoic acid [cytosol]. MAR09750, no gene assigned.
- (9Z,12Z,15Z,18Z)-TTA [lysosome] -> (9Z,12Z,15Z,18Z)-TTA [cytosol]. MAR09751, no gene assigned.
- (9Z,12Z,15Z,18Z,21Z)-TPA [lysosome] -> (9Z,12Z,15Z,18Z,21Z)-TPA [cytosol]. MAR09752, no gene assigned.
- 10,13,16,19-docosatetraenoic acid [lysosome] -> 10,13,16,19-docosatetraenoic acid [cytosol]. MAR09753, no gene assigned.
- 10,13,16-docosatriynoic acid [lysosome] -> 10,13,16-docosatriynoic acid [cytosol]. MAR09754, no gene assigned.
- 12,15,18,21-tetracosatetraenoic acid [lysosome] -> 12,15,18,21-tetracosatetraenoic acid [cytosol]. MAR09755, no gene assigned.
- 13,16,19-docosatrienoic acid [lysosome] -> 13,16,19-docosatrienoic acid [cytosol]. MAR09756, no gene assigned.
- 7-palmitoleic acid [lysosome] -> 7-palmitoleic acid [cytosol]. MAR09757, no gene assigned.
- 8,11-eicosadienoic acid [lysosome] -> 8,11-eicosadienoic acid [cytosol]. MAR09758, no gene assigned.
- 9-eicosenoic acid [lysosome] -> 9-eicosenoic acid [cytosol]. MAR09759, no gene assigned.
- 9-heptadecylenic acid [lysosome] -> 9-heptadecylenic acid [cytosol]. MAR09760, no gene assigned.
- adrenic acid [lysosome] -> adrenic acid [cytosol]. MAR09761, no gene assigned.
- arachidonate [lysosome] -> arachidonate [cytosol]. MAR09762, no gene assigned.
- behenic acid [lysosome] -> behenic acid [cytosol]. MAR09763, no gene assigned.
- cerotic acid [lysosome] -> cerotic acid [cytosol]. MAR09764, no gene assigned.
- cis-cetoleic acid [lysosome] -> cis-cetoleic acid [cytosol]. MAR09765, no gene assigned.
- cis-erucic acid [lysosome] -> cis-erucic acid [cytosol]. MAR09766, no gene assigned.
- cis-gondoic acid [lysosome] -> cis-gondoic acid [cytosol]. MAR09767, no gene assigned.
- cis-vaccenic acid [lysosome] -> cis-vaccenic acid [cytosol]. MAR09768, no gene assigned.
- DHA [lysosome] -> DHA [cytosol]. MAR09769, no gene assigned.
- dihomo-gamma-linolenate [lysosome] -> dihomo-gamma-linolenate [cytosol]. MAR09770, no gene assigned.
- DPA [lysosome] -> DPA [cytosol]. MAR09771, no gene assigned.
- eicosanoate [lysosome] -> eicosanoate [cytosol]. MAR09772, no gene assigned.
- elaidate [lysosome] -> elaidate [cytosol]. MAR09773, no gene assigned.
- EPA [lysosome] -> EPA [cytosol]. MAR09774, no gene assigned.
- gamma-linolenate [lysosome] -> gamma-linolenate [cytosol]. MAR09775, no gene assigned.
- henicosanoic acid [lysosome] -> henicosanoic acid [cytosol]. MAR09776, no gene assigned.
- lauric acid [lysosome] -> lauric acid [cytosol]. MAR09777, no gene assigned.
- lignocerate [lysosome] -> lignocerate [cytosol]. MAR09778, no gene assigned.
- linoleate [lysosome] -> linoleate [cytosol]. MAR09779, no gene assigned.
- linolenate [lysosome] -> linolenate [cytosol]. MAR09780, no gene assigned.
- margaric acid [lysosome] -> margaric acid [cytosol]. MAR09781, no gene assigned.
- mead acid [lysosome] -> mead acid [cytosol]. MAR09782, no gene assigned.
- myristic acid [lysosome] -> myristic acid [cytosol]. MAR09783, no gene assigned.
- nervonic acid [lysosome] -> nervonic acid [cytosol]. MAR09784, no gene assigned.
- ATP [cytosol] + H2O [cytosol] + nervonic acid [cytosol] -> ADP [cytosol] + H+ [cytosol] + nervonic acid [extracellular] + Pi [cytosol]. MAR00339, encoded by ABCA1.
- nervonic acid [extracellular] -> nervonic acid [cytosol]. MAR00336, encoded by SLC27A6 or FABP3 or SLC27A1 or CD36 or SLC27A3 or FABP2 or FABP1 or FABP7 or FABP5 or SLC27A4 or FABP6 or FABP4 or FABP12 or FABP9.
- Na+ [extracellular] + nervonic acid [extracellular] -> Na+ [cytosol] + nervonic acid [cytosol]. MAR08947 (EC 6.2.1.-), encoded by SLC27A6 or SLC27A1 or SLC27A3 or SLC27A4.
- ATP [cytosol] + H2O [cytosol] + nervonic acid [extracellular] -> ADP [cytosol] + H+ [cytosol] + nervonic acid [cytosol] + Pi [cytosol]. Transport of 15-Tetracosenoate, Diffusion, encoded by SLC27A5 or SLC27A6 or SLC27A1 or SLC27A2 or SLC27A3 or SLC27A4. PMID 16868315, 17901542, 16357361, 17495600.
- nonadecylic acid [lysosome] -> nonadecylic acid [cytosol]. MAR09785, no gene assigned.
- ATP [cytosol] + H2O [cytosol] + nonadecylic acid [cytosol] -> ADP [cytosol] + H+ [cytosol] + nonadecylic acid [extracellular] + Pi [cytosol]. MAR00281, encoded by ABCA1.
- nonadecylic acid [extracellular] -> nonadecylic acid [cytosol]. MAR00278, encoded by SLC27A6 or FABP3 or SLC27A1 or CD36 or SLC27A3 or FABP2 or FABP1 or FABP7 or FABP5 or SLC27A4 or FABP6 or FABP4 or FABP12 or FABP9.
- oleate [lysosome] -> oleate [cytosol]. MAR09786, no gene assigned.

Subsystem: Transport reactions